One subsystem of 2807625.3 (emmamglass/PATHGENN), a genome-scale metabolic model of Staphylococcus sp. SM3655: 19 reactions and 24 genes.
The model file names no subsystems; reactions are grouped by the subsystem or pathway that their identifiers have in BiGG, VMH, KEGG or MetaCyc, so a group may be only a fragment of its pathway.
The model names genes by KEGG entries, such as klw:DA718_06690. These are probably homologs, not this organism's own genes.

1. L-Arogenate hydro-lyase (decarboxylating), EC 4.2.1.51, 4.2.1.91
   Pretyrosine + H+ => H2O + CO2 + L-Phenylalanine  (cytosol)
   Genes: klw:DA718_06690 or sau:SA1731 or vow:A9237_17550

2. L-arogenate:2-oxoglutarate aminotransferase, EC 2.6.1.57, 2.6.1.78
   Oxaloacetate + Pretyrosine <=> L-Aspartate + Prephenate  (cytosol)
   Genes: mdv:C5Q96_00430

3. Prephenate Dehydratase, EC 4.2.1.51, 4.2.1.91
   Prephenate + H+ => H2O + CO2 + Phenylpyruvate  (cytosol)
   Genes: klw:DA718_06690 or sau:SA1731 or vow:A9237_17550

4. Prephenate Dehydrogenase, EC 1.3.1.12
   NAD + Prephenate => NADH + CO2 + p-hydroxyphenylpyruvate  (cytosol)
   Genes: sam:MW1252

5. Shikimate 5-Dehydrogenase, EC 1.1.1.25, 1.1.1.282
   Shikimate + NADP <=> NADPH + H+ + 3-Dehydroshikimate  (cytosol)
   Genes: puv:PUV_21100 or msu:MS0133 or sam:MW1547

6. 3-DEHYDROQUINATE-DEHYDRATASE-RXN, EC 4.2.1.10
   5-Dehydroquinate <=> 3-Dehydroshikimate + H2O  (cytosol)
   Genes: sam:MW0782 or puv:PUV_21100

7. ATP:shikimate 3-phosphotransferase, EC 2.7.1.71
   ATP + Shikimate <=> ADP + H+ + 3-phosphoshikimate  (cytosol)
   Genes: sam:MW1490

8. 3-Phosphoshikimate 1-Carboxyvinyltransferase, EC 2.5.1.19
   3-phosphoshikimate + Phosphoenolpyruvate => 5-O--1-Carboxyvinyl-3-phosphoshikimate + Phosphate  (cytosol)
   Genes: saun:SAKOR_01406 or een:BBD30_05545

9. Chorismate Synthase, EC 4.2.3.5
   5-O--1-Carboxyvinyl-3-phosphoshikimate => Chorismate + Phosphate  (cytosol)
   Genes: sau:SA1299

10. ANS, EC 4.1.3.27
   L-Glutamine + Chorismate => Anthranilate + Pyruvate + L-Glutamate + H+  (cytosol)
   Genes: sau:SA1200 or sac:SACOL1403

11. ANPRT, EC 2.4.2.18
   Anthranilate + PRPP => N-5-phosphoribosyl-anthranilate + PPi + H+  (cytosol)
   Genes: sau:SA1201 or daa:AKL17_1428

12. Pra Isomerase, EC 5.3.1.24
   N-5-phosphoribosyl-anthranilate <=> 1-(2-carboxyphenylamino)-1-deoxyribulose 5-phosphate  (cytosol)
   Genes: sah:SaurJH1_1461

13. 1-(2-Carboxyphenylamino)-1-deoxy-D-ribulose-5-phosphate, EC 4.1.1.48
   1-(2-carboxyphenylamino)-1-deoxyribulose 5-phosphate + H+ => H2O + CO2 + Indoleglycerol phosphate  (cytosol)
   Genes: suf:SARLGA251_12790

14. (1S,2R)-1-C-(Indol-3-Yl)Glycerol 3-Phosphate D-Glyceraldehyde-3-Phosphate-Lyase, EC 4.1.2.8, 4.2.1.20
   Indoleglycerol phosphate <=> Glyceraldehyde3-phosphate + indol  (cytosol)
   Genes: sau:SA1204 or sau:SA1205

15. L-Serine hydro-lyase (adding indoleglycerol-phosphate), EC 4.2.1.122, 4.2.1.20
   L-Serine + indol => L-Tryptophan + H2O  (cytosol)
   Genes: sau:SA1204 or sau:SA1205

16. Chorismate Pyruvate-Lyase (Amino-Accepting; Anthranilate-Forming), EC 4.1.3.27
   NH3 + Chorismate => H2O + Pyruvate + H+ + Anthranilate  (cytosol)
   Genes: sau:SA1200 or sac:SACOL1403

17. Chorismate Mutase, EC 5.4.99.5
   Chorismate => Prephenate  (cytosol)
   Genes: sau:SA1558 or sau:SA1469

18. Dahpsyn-Rxn.N, EC 2.5.1.54, 4.1.2.15
   H2O + Phosphoenolpyruvate + D-Erythrose4-phosphate => Phosphate + DAHP  (cytosol)
   Genes: sau:SA1558

19. 3-Dehydroquinate-Synthase-Rxn.D, EC 4.2.3.4
   DAHP => Phosphate + 5-Dehydroquinate  (cytosol)
   Genes: sau:SA1298

Genes: sau:SA1204, sau:SA1205, klw:DA718_06690, sau:SA1731, vow:A9237_17550, sam:MW0782, puv:PUV_21100, saun:SAKOR_01406, een:BBD30_05545, sau:SA1298, sau:SA1299, sau:SA1200, sac:SACOL1403, mdv:C5Q96_00430, sam:MW1252, suf:SARLGA251_12790, sau:SA1201, daa:AKL17_1428, sah:SaurJH1_1461, msu:MS0133, sam:MW1547, sam:MW1490, sau:SA1558, sau:SA1469

Subsystem: Phenylalanine, tyrosine and tryptophan biosynthesis